One subsystem of AGORA2 Enterococcus faecalis SF1592, a genome-scale metabolic model of Enterococcus faecalis SF1592, version 2.01: 4 reactions and 4 genes.

1. Adenine Phosphoribosyltransferase, EC 2.4.2.7, 2.4.2.8
   Adenine + 5-Phospho-alpha-D-ribose 1-diphosphate -> AMP + Diphosphate  (cytosol)
   Genes: UCY_RS12685

2. Guanine Phosphoribosyltransferase, EC 2.4.2.22, 2.4.2.7, 2.4.2.8
   Guanine + 5-Phospho-alpha-D-ribose 1-diphosphate -> GMP + Diphosphate  (cytosol)
   Genes: UCY_RS05395

3. Hypoxanthine Phosphoribosyltransferase (Hypoxanthine), EC 2.4.2.8
   Hypoxanthine + 5-Phospho-alpha-D-ribose 1-diphosphate -> IMP + Diphosphate  (cytosol)
   Genes: UCY_RS05395

4. uracil phosphoribosyltransferase, EC 2.4.2.9
   5-Phospho-alpha-D-ribose 1-diphosphate + uracil -> Diphosphate + UMP  (cytosol)
   Genes: UCY_RS12845 and (UCY_RS16120 or UCY_RS12845)

Genes: UCY_RS12685, UCY_RS05395, UCY_RS12845, UCY_RS16120

Subsystem: Nucleotide salvage pathway